A KEGG organism pathway
Organism: Pseudoalteromonas sp. PS1M3 (Prokaryotes > Bacteria > other Gammaproteobacteria > Pseudoalteromonas)
Genes are placed on KEGG's reference pathway by orthology. The organism may not use every step.
Only part of this genome's gene assignments is listed here.

Reaction sequence 1:
1) Pimeloyl-[acyl-carrier protein] => 8-Amino-7-oxononanoate. Pimeloyl-[acyl-carrier protein] + L-Alanine <=> 8-Amino-7-oxononanoate + Acyl-carrier protein + CO2 (R10124, EC 2.3.1.47). Catalysed by 8-amino-7-oxononanoate synthase: bioF (PS1M3_16300).
2) New starting compound: Pimeloyl-CoA => 8-Amino-7-oxononanoate. Pimeloyl-CoA + L-Alanine <=> 8-Amino-7-oxononanoate + CoA + CO2 (R03210, EC 2.3.1.47). Catalysed by 8-amino-7-oxononanoate synthase: bioF.
3) 8-Amino-7-oxononanoate => 7,8-Diaminononanoate. S-Adenosyl-L-methionine + 8-Amino-7-oxononanoate <=> S-Adenosyl-4-methylthio-2-oxobutanoate + 7,8-Diaminononanoate (R03231, EC 2.6.1.62). Catalysed by adenosylmethionine---8-amino-7-oxononanoate aminotransferase: bioA (PS1M3_16320).
4) 7,8-Diaminononanoate => Dethiobiotin. ATP + 7,8-Diaminononanoate + CO2 <=> ADP + Orthophosphate + Dethiobiotin (R03182, EC 6.3.3.3). Catalysed by dethiobiotin synthetase: bioD (PS1M3_16280).
5) Dethiobiotin => Biotin. Dethiobiotin + Sulfur donor + 2 S-Adenosyl-L-methionine + 2 e- + 2 H+ <=> Biotin + 2 L-Methionine + 2 5'-Deoxyadenosine (R01078, EC 2.8.1.6). Catalysed by biotin synthase: bioB (PS1M3_16310).

Reaction sequence 2 (genes listed for only part of it):
1) Malonyl-[acyl-carrier protein] => Malonyl-[acp] methyl ester. Reaction R09543.
2) Malonyl-[acp] methyl ester => 3-Ketoglutaryl-[acp] methyl ester. Malonyl-[acp] methyl ester + Malonyl-[acyl-carrier protein] <=> 3-Ketoglutaryl-[acp] methyl ester + CO2 + Acyl-carrier protein (R10115, EC 2.3.1.179, 2.3.1.41). Catalysed by 3-oxoacyl-[acyl-carrier-protein] synthase I: fabB (PS1M3_21810); 3-oxoacyl-[acyl-carrier-protein] synthase II: fabF (PS1M3_12420).
3) 3-Ketoglutaryl-[acp] methyl ester => 3-Hydroxyglutaryl-[acp] methyl ester. Reaction R10116.
4) 3-Hydroxyglutaryl-[acp] methyl ester => Enoylglutaryl-[acp] methyl ester. 3-Hydroxyglutaryl-[acp] methyl ester <=> Enoylglutaryl-[acp] methyl ester + H2O (R10117, EC 4.2.1.59). Catalysed by 3-hydroxyacyl-[acyl-carrier-protein] dehydratase: fabZ (PS1M3_10000).
5) Enoylglutaryl-[acp] methyl ester => Glutaryl-[acp] methyl ester. Reaction R10118.
6) Glutaryl-[acp] methyl ester => 3-Ketopimeloyl-[acp] methyl ester. Glutaryl-[acp] methyl ester + Malonyl-[acyl-carrier protein] <=> 3-Ketopimeloyl-[acp] methyl ester + CO2 + Acyl-carrier protein (R10119, EC 2.3.1.179, 2.3.1.41). Catalysed by 3-oxoacyl-[acyl-carrier-protein] synthase I: fabB; 3-oxoacyl-[acyl-carrier-protein] synthase II: fabF.
7) 3-Ketopimeloyl-[acp] methyl ester => 3-Hydroxypimeloyl-[acp] methyl ester. Reaction R10120.
8) 3-Hydroxypimeloyl-[acp] methyl ester => Enoylpimeloyl-[acp] methyl ester. 3-Hydroxypimeloyl-[acp] methyl ester <=> Enoylpimeloyl-[acp] methyl ester + H2O (R10121, EC 4.2.1.59). Catalysed by 3-hydroxyacyl-[acyl-carrier-protein] dehydratase: fabZ.
9) Enoylpimeloyl-[acp] methyl ester => Pimeloyl-[acyl-carrier protein] methyl ester. Reaction R10122.
10) Pimeloyl-[acyl-carrier protein] methyl ester => Pimeloyl-[acyl-carrier protein]. Pimeloyl-[acyl-carrier protein] methyl ester + H2O <=> Pimeloyl-[acyl-carrier protein] + Methanol (R09725, EC 3.1.1.85). Catalysed by pimeloyl-[acyl-carrier protein] methyl ester esterase: bioH (PS1M3_01640).

Further reactions:
8-Amino-7-(carboxyamino)nonanoate => Dethiobiotin. 8-Amino-7-(carboxyamino)nonanoate + ATP <=> Dethiobiotin + ADP + Orthophosphate (R12934, EC 6.3.3.3). Catalysed by dethiobiotin synthetase: bioD.
Biotin => Biotinyl-5'-AMP. ATP + Biotin <=> Diphosphate + Biotinyl-5'-AMP (R01074, EC 6.3.4.15). Catalysed by BirA family transcriptional regulator, biotin operon repressor / biotin---[acetyl-CoA-carboxylase] ligase: birA (PS1M3_00950).
Biotinyl-5'-AMP => Holo-[carboxylase]. Biotinyl-5'-AMP + Apo-[carboxylase] <=> AMP + Holo-[carboxylase] (R05145, EC 6.3.4.15). Catalysed by BirA family transcriptional regulator, biotin operon repressor / biotin---[acetyl-CoA-carboxylase] ligase: birA.

Name of this pathway: Biotin metabolism - Pseudoalteromonas sp. PS1M3
KEGG pathway psps00780
Class: Metabolism > Metabolism of cofactors and vitamins

Biotin (vitamin H or vitamin B7) is the essential cofactor of biotin-dependent carboxylases, such as pyruvate carboxylase and acetyl-CoA carboxylase. Mammals cannot synthesize biotin, while in bacteria, fungi, and plants it is synthesized from pimelate thioester through different pathways. In E. coli and many organisms, pimelate thioester is derived from malonyl-ACP. The pathway starts with the methylation to malonyl-ACP methyl ester, followed by the fatty acid chain elongation cycle to form pimeloyl-ACP methyl ester, which is then demethylated to form pimeloyl-ACP. Pimeloyl-ACP is converted to biotin through the final four steps in the biotin bicyclic ring assembly, which are conserved among biotin-producing organisms. In B. subtilis, biotin is derived from pimeloyl-ACP formed by oxidative cleavage of long-chain acyl-ACPs. Some bacteria synthesize biotin from pimeloyl-CoA derived from pimelate. Biotin is covalently attached to biotin-dependent carboxylase by biotin protein ligase, also known as holocarboxylase synthase in mammals, to form an active holocarboxylase. After degradation of the biotinylated carboxylase into biocytin, it is further degraded by biotinidase to release free biotin, which is recycled in holocarboxylase synthesis. Biotin is catabolized by beta-oxidation of the valeric acid side chain or oxidation of sulfur in the heterocyclic ring.

Modules complete in this genome:
Biotin biosynthesis, pimeloyl-ACP/CoA => biotin (M00123)
